ecModel_batch_curated (Yeast-Species-GEMs, ec_yHMPu5000034710_Kluyveromyces_dobzhanskii_GEM): Carbon metabolism (part 2 of 2)
Organism: an organism that the file does not name
204 reactions and 85 genes.

reaction | equation | compartment | EC | gene rule | PMID
r_0508No1: glycine-cleavage complex (lipoylprotein) (No1) | dihydrolipoylprotein [mitochondrion] + NAD [mitochondrion] + 3.0899e-07 prot_A0A0A8L2H2 [cytoplasm] + 3.0899e-07 prot_A0A0A8L4J6 [cytoplasm] + 3.0899e-07 prot_A0A0A8L6L8 [cytoplasm] + 3.0899e-07 prot_A0A0A8L8C1 [cytoplasm] => H+ [mitochondrion] + lipoylprotein [mitochondrion] + NADH [mitochondrion] | several | - | A0A0A8L8C1_9SACH and A0A0A8L2H2_9SACH and A0A0A8L4J6_9SACH and A0A0A8L6L8_9SACH | -
r_0503No2: glycine hydroxymethyltransferase (No2) | 1.8519e-05 prot_A0A0A8LC16 [cytoplasm] + pmet_r_0503 [mitochondrion] => 5,10-methylenetetrahydrofolate [mitochondrion] + H2O [mitochondrion] + L-glycine [mitochondrion] | several | - | A0A0A8LC16_9SACH | -
r_0503_REVNo2: glycine hydroxymethyltransferase (reversible) (No2) | 1.7581e-05 prot_A0A0A8LC16 [cytoplasm] + pmet_r_0503_REV [mitochondrion] => L-serine [mitochondrion] + THF [mitochondrion] | several | - | A0A0A8LC16_9SACH | -
r_0505No2: glycine-cleavage complex (lipoamide) (No2) | 3.0899e-07 prot_A0A0A8L4J6 [cytoplasm] + pmet_r_0505 [mitochondrion] + 3.0899e-07 prot_A0A0A8L705 [cytoplasm] + 3.0899e-07 prot_A0A0A8LBC2 [cytoplasm] => H+ [mitochondrion] + lipoamide [mitochondrion] + NADH [mitochondrion] | several | - | A0A0A8L705_9SACH and A0A0A8L4J6_9SACH and A0A0A8LBC2_9SACH | -
r_1022No1: succinate-CoA ligase (ADP-forming) (No1) | ADP [mitochondrion] + phosphate [mitochondrion] + succinyl-CoA [mitochondrion] + 1.382e-06 prot_A0A0A8L7Q7 [cytoplasm] + 1.382e-06 prot_A0A0A8LAN3 [cytoplasm] => ATP [mitochondrion] + CoA [mitochondrion] + succinate [mitochondrion] | several | - | A0A0A8LAN3_9SACH and A0A0A8L7Q7_9SACH | -
r_1021No1: succinate dehydrogenase (ubiquinone-6) (No1) | succinate [mitochondrion] + ubiquinone-6 [mitochondrion] + 1.6633e-06 prot_A0A0A8L3X2 [cytoplasm] + 1.6633e-06 prot_A0A0A8L559 [cytoplasm] + 1.6633e-06 prot_A0A0A8L5G6 [cytoplasm] + 1.6633e-06 prot_A0A0A8LCR6 [cytoplasm] => fumarate [mitochondrion] + ubiquinol-6 [mitochondrion] | several | - | A0A0A8L559_9SACH and A0A0A8L3X2_9SACH and A0A0A8LCR6_9SACH and A0A0A8L5G6_9SACH | -
r_0451: fumarase | fumarate + H2O => (S)-malate | mitochondrion | 4.2.1.2 | A0A0A8L308_9SACH | -
r_0718: malic enzyme (NAD) | (S)-malate + NAD => CO2 + NADH + pyruvate | mitochondrion | 1.1.1.38 | A0A0A8L779_9SACH | -
r_0961No1: pyruvate dehydrogenase (No1) | CoA [mitochondrion] + NAD [mitochondrion] + pyruvate [mitochondrion] + 3.9739e-06 prot_A0A0A8L4J6 [cytoplasm] + 3.9739e-06 prot_A0A0A8L6W0 [cytoplasm] + 3.9739e-06 prot_A0A0A8LA70 [cytoplasm] + 3.9739e-06 prot_A0A0A8LAE2 [cytoplasm] + 3.9739e-06 prot_A0A0A8LBQ6 [cytoplasm] => acetyl-CoA [mitochondrion] + CO2 [mitochondrion] + NADH [mitochondrion] | several | - | A0A0A8LA70_9SACH and A0A0A8LAE2_9SACH and A0A0A8L4J6_9SACH and A0A0A8L6W0_9SACH and A0A0A8LBQ6_9SACH | -
r_0104: acetyl-CoA C-acetyltransferase | 2 acetyl-CoA => acetoacetyl-CoA + CoA | mitochondrion | 2.3.1.9 | A0A0A8L6J9_9SACH | -
r_0104_REV: acetyl-CoA C-acetyltransferase (reversible) | acetoacetyl-CoA + CoA => 2 acetyl-CoA | mitochondrion | 2.3.1.9 | A0A0A8L6J9_9SACH | -
r_0300: citrate synthase | acetyl-CoA + H2O + oxaloacetate => citrate + CoA + H+ | mitochondrion | 2.3.3.1 | A0A0A8L982_9SACH or A0A0A8L338_9SACH | -
arm_r_0302: citrate to cis-aconitate(3-) (arm) | citrate => pmet_r_0302 | mitochondrion | - | A0A0A8L506_9SACH or A0A0A8L3X5_9SACH | -
r_0302No1: citrate to cis-aconitate(3-) (No1) | 1.382e-10 prot_A0A0A8L506 [cytoplasm] + pmet_r_0302 [mitochondrion] => cis-aconitate [mitochondrion] + H2O [mitochondrion] | several | - | A0A0A8L506_9SACH | -
arm_r_0280: cis-aconitate(3-) to isocitrate (arm) | cis-aconitate + H2O => pmet_r_0280 | mitochondrion | - | A0A0A8L506_9SACH or A0A0A8L3X5_9SACH | -
r_0280No1: cis-aconitate(3-) to isocitrate (No1) | pmet_r_0280 [mitochondrion] + 1.382e-10 prot_A0A0A8L506 [cytoplasm] => isocitrate [mitochondrion] | several | - | A0A0A8L506_9SACH | -
r_0658: isocitrate dehydrogenase (NAD+) | isocitrate + NAD => 2-oxoglutarate + CO2 + NADH | mitochondrion | 1.1.1.41 | A0A0A8LBA4_9SACH and A0A0A8L7Q3_9SACH | -
arm_r_2131: isocitrate dehydrogenase (arm) | isocitrate + NADP(+) => pmet_r_2131 | mitochondrion | - | A0A0A8L1Q0_9SACH or A0A0A8LCA9_9SACH | -
r_2131No1: isocitrate dehydrogenase (No1) | 4.7646e-06 prot_A0A0A8L1Q0 [cytoplasm] + pmet_r_2131 [mitochondrion] => 2-oxoglutarate [mitochondrion] + CO2 [mitochondrion] + NADPH [mitochondrion] | several | - | A0A0A8L1Q0_9SACH | -
r_2131No2: isocitrate dehydrogenase (No2) | 4.7646e-06 prot_A0A0A8LCA9 [cytoplasm] + pmet_r_2131 [mitochondrion] => 2-oxoglutarate [mitochondrion] + CO2 [mitochondrion] + NADPH [mitochondrion] | several | - | A0A0A8LCA9_9SACH | -
arm_r_0280_REV: cis-aconitate(3-) to isocitrate (reversible) (arm) | isocitrate => pmet_r_0280_REV | mitochondrion | - | A0A0A8L506_9SACH or A0A0A8L3X5_9SACH | -
r_0280_REVNo1: cis-aconitate(3-) to isocitrate (reversible) (No1) | 1.382e-10 prot_A0A0A8L506 [cytoplasm] + pmet_r_0280_REV [mitochondrion] => cis-aconitate [mitochondrion] + H2O [mitochondrion] | several | - | A0A0A8L506_9SACH | -
arm_r_0302_REV: citrate to cis-aconitate(3-) (reversible) (arm) | cis-aconitate + H2O => pmet_r_0302_REV | mitochondrion | - | A0A0A8L506_9SACH or A0A0A8L3X5_9SACH | -
r_0302_REVNo1: citrate to cis-aconitate(3-) (reversible) (No1) | 1.382e-10 prot_A0A0A8L506 [cytoplasm] + pmet_r_0302_REV [mitochondrion] => citrate [mitochondrion] | several | - | A0A0A8L506_9SACH | -
r_0302_REVNo2: citrate to cis-aconitate(3-) (reversible) (No2) | 1.382e-10 prot_A0A0A8L3X5 [cytoplasm] + pmet_r_0302_REV [mitochondrion] => citrate [mitochondrion] | several | - | A0A0A8L3X5_9SACH | -
r_0280_REVNo2: cis-aconitate(3-) to isocitrate (reversible) (No2) | 1.382e-10 prot_A0A0A8L3X5 [cytoplasm] + pmet_r_0280_REV [mitochondrion] => cis-aconitate [mitochondrion] + H2O [mitochondrion] | several | - | A0A0A8L3X5_9SACH | -
r_0280No2: cis-aconitate(3-) to isocitrate (No2) | pmet_r_0280 [mitochondrion] + 1.382e-10 prot_A0A0A8L3X5 [cytoplasm] => isocitrate [mitochondrion] | several | - | A0A0A8L3X5_9SACH | -
r_0302No2: citrate to cis-aconitate(3-) (No2) | 1.382e-10 prot_A0A0A8L3X5 [cytoplasm] + pmet_r_0302 [mitochondrion] => cis-aconitate [mitochondrion] + H2O [mitochondrion] | several | - | A0A0A8L3X5_9SACH | -
r_0719: malic enzyme (NADP) | (S)-malate + NADP(+) => CO2 + NADPH + pyruvate | mitochondrion | 1.1.1.38 | A0A0A8L779_9SACH | -
r_0451_REV: fumarase (reversible) | (S)-malate => fumarate + H2O | mitochondrion | 4.2.1.2 | A0A0A8L308_9SACH | -
r_1021_REVNo1: succinate dehydrogenase (ubiquinone-6) (reversible) (No1) | fumarate [mitochondrion] + ubiquinol-6 [mitochondrion] + 4.6296e-06 prot_A0A0A8L3X2 [cytoplasm] + 4.6296e-06 prot_A0A0A8L559 [cytoplasm] + 4.6296e-06 prot_A0A0A8L5G6 [cytoplasm] + 4.6296e-06 prot_A0A0A8LCR6 [cytoplasm] => succinate [mitochondrion] + ubiquinone-6 [mitochondrion] | several | - | A0A0A8L559_9SACH and A0A0A8L3X2_9SACH and A0A0A8LCR6_9SACH and A0A0A8L5G6_9SACH | -
r_0713No1: malate dehydrogenase (No1) | (S)-malate [mitochondrion] + NAD [mitochondrion] + 1.5432e-05 prot_A0A0A8LDR8 [cytoplasm] => H+ [mitochondrion] + NADH [mitochondrion] + oxaloacetate [mitochondrion] | several | - | A0A0A8LDR8_9SACH | -
r_0028: 2-methylcitrate synthase | H2O + oxaloacetate + propionyl-CoA => 2-methylcitrate + CoA + H+ | mitochondrion | 2.3.3.1 | A0A0A8L338_9SACH | -
r_0713_REVNo1: malate dehydrogenase (reversible) (No1) | H+ [mitochondrion] + NADH [mitochondrion] + oxaloacetate [mitochondrion] + 6.101e-08 prot_A0A0A8LDR8 [cytoplasm] => (S)-malate [mitochondrion] + NAD [mitochondrion] | several | - | A0A0A8LDR8_9SACH | -
r_0812: O-acetylhomoserine (thiol)-lyase | methanethiol + O-acetyl-L-homoserine => acetate + H+ + L-methionine | cytoplasm | 2.5.1.47, 2.5.1.49 | A0A0A8L4C0_9SACH | -
r_0813: O-acetylhomoserine (thiol)-lyase | hydrogen sulfide + O-acetyl-L-homoserine => acetate + H+ + L-homocysteine | cytoplasm | 2.5.1.47, 2.5.1.49 | A0A0A8L4C0_9SACH | -
arm_r_0113: acetyl-CoA synthetase (arm) | acetate + ATP + CoA => pmet_r_0113 | mitochondrion | - | A0A0A8L845_9SACH or A0A0A8L7A8_9SACH | -
r_0113No1: acetyl-CoA synthetase (No1) | 4.1708e-06 prot_A0A0A8L845 [cytoplasm] + pmet_r_0113 [mitochondrion] => acetyl-CoA [mitochondrion] + AMP [mitochondrion] + diphosphate [mitochondrion] | several | - | A0A0A8L845_9SACH | -
r_0113No2: acetyl-CoA synthetase (No2) | 4.1708e-06 prot_A0A0A8L7A8 [cytoplasm] + pmet_r_0113 [mitochondrion] => acetyl-CoA [mitochondrion] + AMP [mitochondrion] + diphosphate [mitochondrion] | several | - | A0A0A8L7A8_9SACH | -
arm_r_0114: acetyl-CoA synthetase nuclear (arm) | acetate + ATP + CoA => pmet_r_0114 | nucleus | - | A0A0A8L845_9SACH or A0A0A8L7A8_9SACH | -
r_0114No1: acetyl-CoA synthetase nuclear (No1) | 4.1708e-06 prot_A0A0A8L845 [cytoplasm] + pmet_r_0114 [nucleus] => acetyl-CoA [nucleus] + AMP [nucleus] + diphosphate [nucleus] | several | - | A0A0A8L845_9SACH | -
r_0114No2: acetyl-CoA synthetase nuclear (No2) | 4.1708e-06 prot_A0A0A8L7A8 [cytoplasm] + pmet_r_0114 [nucleus] => acetyl-CoA [nucleus] + AMP [nucleus] + diphosphate [nucleus] | several | - | A0A0A8L7A8_9SACH | -
arm_r_0166: aldehyde dehydrogenase (2-methylbutanol, NAD) (arm) | 2-methylbutanal + H+ + NADH => pmet_r_0166 | cytoplasm | - | A0A0A8L6F5_9SACH or A0A0A8LDF2_9SACH or A0A0A8LDF2_9SACH or A0A0A8LCQ6_9SACH or A0A0A8LDF2_9SACH | -
r_0166No1: aldehyde dehydrogenase (2-methylbutanol, NAD) (No1) | pmet_r_0166 + 8.0515e-06 prot_A0A0A8L6F5 => 2-methylbutanol + NAD | cytoplasm | - | A0A0A8L6F5_9SACH | -
r_0166No2: aldehyde dehydrogenase (2-methylbutanol, NAD) (No2) | pmet_r_0166 + 8.0515e-06 prot_A0A0A8LDF2 => 2-methylbutanol + NAD | cytoplasm | - | A0A0A8LDF2_9SACH | -
r_0166No3: aldehyde dehydrogenase (2-methylbutanol, NAD) (No3) | pmet_r_0166 + 8.0515e-06 prot_A0A0A8LCQ6 => 2-methylbutanol + NAD | cytoplasm | - | A0A0A8LDF2_9SACH | -
arm_r_0169: aldehyde dehydrogenase (2-phenylethanol, NAD) (arm) | H+ + NADH + phenylacetaldehyde => pmet_r_0169 | cytoplasm | - | A0A0A8L6F5_9SACH or A0A0A8LDF2_9SACH or A0A0A8LDF2_9SACH or A0A0A8LCQ6_9SACH or A0A0A8LDF2_9SACH | -
r_0169No1: aldehyde dehydrogenase (2-phenylethanol, NAD) (No1) | 8.0515e-06 prot_A0A0A8L6F5 + pmet_r_0169 => 2-phenylethanol + NAD | cytoplasm | - | A0A0A8L6F5_9SACH | -
r_0169No2: aldehyde dehydrogenase (2-phenylethanol, NAD) (No2) | 8.0515e-06 prot_A0A0A8LDF2 + pmet_r_0169 => 2-phenylethanol + NAD | cytoplasm | - | A0A0A8LDF2_9SACH | -
r_0169No3: aldehyde dehydrogenase (2-phenylethanol, NAD) (No3) | 8.0515e-06 prot_A0A0A8LCQ6 + pmet_r_0169 => 2-phenylethanol + NAD | cytoplasm | - | A0A0A8LDF2_9SACH | -
arm_r_0179: aldehyde dehydrogenase (isoamyl alcohol, NAD) (arm) | 3-methylbutanal + H+ + NADH => pmet_r_0179 | cytoplasm | - | A0A0A8L6F5_9SACH or A0A0A8LDF2_9SACH or A0A0A8LDF2_9SACH or A0A0A8LCQ6_9SACH or A0A0A8LDF2_9SACH | -
r_0179No1: aldehyde dehydrogenase (isoamyl alcohol, NAD) (No1) | 8.0515e-06 prot_A0A0A8L6F5 + pmet_r_0179 => isoamylol + NAD | cytoplasm | - | A0A0A8L6F5_9SACH | -
r_0179No2: aldehyde dehydrogenase (isoamyl alcohol, NAD) (No2) | 8.0515e-06 prot_A0A0A8LDF2 + pmet_r_0179 => isoamylol + NAD | cytoplasm | - | A0A0A8LDF2_9SACH | -
r_0179No3: aldehyde dehydrogenase (isoamyl alcohol, NAD) (No3) | 8.0515e-06 prot_A0A0A8LCQ6 + pmet_r_0179 => isoamylol + NAD | cytoplasm | - | A0A0A8LDF2_9SACH | -
arm_r_0182: aldehyde dehydrogenase (isobutyl alcohol, NAD) (arm) | H+ + isobutyraldehyde + NADH => pmet_r_0182 | cytoplasm | - | A0A0A8L6F5_9SACH or A0A0A8LDF2_9SACH or A0A0A8LDF2_9SACH or A0A0A8LCQ6_9SACH or A0A0A8LDF2_9SACH | -
r_0182No1: aldehyde dehydrogenase (isobutyl alcohol, NAD) (No1) | 8.0515e-06 prot_A0A0A8L6F5 + pmet_r_0182 => isobutanol + NAD | cytoplasm | - | A0A0A8L6F5_9SACH | -
r_0182No2: aldehyde dehydrogenase (isobutyl alcohol, NAD) (No2) | 8.0515e-06 prot_A0A0A8LDF2 + pmet_r_0182 => isobutanol + NAD | cytoplasm | - | A0A0A8LDF2_9SACH | -
r_0182No3: aldehyde dehydrogenase (isobutyl alcohol, NAD) (No3) | 8.0515e-06 prot_A0A0A8LCQ6 + pmet_r_0182 => isobutanol + NAD | cytoplasm | - | A0A0A8LDF2_9SACH | -
arm_r_0186: aldehyde dehydrogenase (tryptophol, NAD) (arm) | H+ + indol-3-ylacetaldehyde + NADH => pmet_r_0186 | cytoplasm | - | A0A0A8L6F5_9SACH or A0A0A8LDF2_9SACH or A0A0A8LDF2_9SACH or A0A0A8LCQ6_9SACH or A0A0A8LDF2_9SACH | -
r_0186No1: aldehyde dehydrogenase (tryptophol, NAD) (No1) | 8.0515e-06 prot_A0A0A8L6F5 + pmet_r_0186 => NAD + tryptophol | cytoplasm | - | A0A0A8L6F5_9SACH | -
r_0186No2: aldehyde dehydrogenase (tryptophol, NAD) (No2) | 8.0515e-06 prot_A0A0A8LDF2 + pmet_r_0186 => NAD + tryptophol | cytoplasm | - | A0A0A8LDF2_9SACH | -
r_0186No3: aldehyde dehydrogenase (tryptophol, NAD) (No3) | 8.0515e-06 prot_A0A0A8LCQ6 + pmet_r_0186 => NAD + tryptophol | cytoplasm | - | A0A0A8LDF2_9SACH | -
r_0255No1: catalase (No1) | 2 hydrogen peroxide + 2.2222e-09 prot_A0A0A8L4D5 => 2 H2O + oxygen | cytoplasm | - | A0A0A8L4D5_9SACH | -
r_0256No1: catalase (No1) | 2 hydrogen peroxide [peroxisome] + 2.2222e-09 prot_A0A0A8L6D6 [cytoplasm] => 2 H2O [peroxisome] + oxygen [peroxisome] | several | - | A0A0A8L6D6_9SACH | -
r_0533No1: hexokinase (D-fructose:ATP) (No1) | ATP + D-fructose + 4.9781e-06 prot_A0A0A8L6Q3 => ADP + D-fructose 6-phosphate + H+ | cytoplasm | - | A0A0A8L6Q3_9SACH | -
arm_r_0534: hexokinase (D-glucose:ATP) (arm) | ATP + D-glucose => pmet_r_0534 | cytoplasm | - | A0A0A8L3A2_9SACH or A0A0A8L6Q3_9SACH | -
r_0534No1: hexokinase (D-glucose:ATP) (No1) | pmet_r_0534 + 4.9781e-06 prot_A0A0A8L3A2 => ADP + D-glucose 6-phosphate + H+ | cytoplasm | - | A0A0A8L3A2_9SACH | -
r_0534No2: hexokinase (D-glucose:ATP) (No2) | 4.9781e-06 prot_A0A0A8L6Q3 + pmet_r_0534 => ADP + D-glucose 6-phosphate + H+ | cytoplasm | - | A0A0A8L6Q3_9SACH | -
r_0535No1: hexokinase (D-mannose:ATP) (No1) | ATP + D-mannose + 4.9781e-06 prot_A0A0A8L6Q3 => ADP + D-mannose 6-phosphate + H+ | cytoplasm | - | A0A0A8L6Q3_9SACH | -
arm_r_0661: isocitrate dehydrogenase (NADP+), peroxisomal (arm) | isocitrate + NADP(+) => pmet_r_0661 | peroxisome | - | A0A0A8L1Q0_9SACH or A0A0A8LCA9_9SACH | -
r_0661No1: isocitrate dehydrogenase (NADP+), peroxisomal (No1) | 4.7646e-06 prot_A0A0A8L1Q0 [cytoplasm] + pmet_r_0661 [peroxisome] => 2-oxoglutarate [peroxisome] + CO2 [peroxisome] + NADPH [peroxisome] | several | - | A0A0A8L1Q0_9SACH | -
r_0218: aspartate transaminase | 2-oxoglutarate + L-aspartate => L-glutamate + oxaloacetate | peroxisome | 2.6.1.1 | A0A0A8LBA8_9SACH | -
r_1065: tyrosine transaminase | 3-(4-hydroxyphenyl)pyruvate + L-glutamate => 2-oxoglutarate + L-tyrosine | peroxisome | 2.6.1.1 | A0A0A8LBA8_9SACH | -
r_0683: L-erythro-4-hydroxyglutamate:2-oxoglutarate aminotransferase | 2-oxoglutarate + erythro-4-hydroxy-L-glutamic acid => 4-hydroxy-2-oxoglutarate + L-glutamate | peroxisome | 2.6.1.1 | A0A0A8LBA8_9SACH | -
r_0218_REV: aspartate transaminase (reversible) | L-glutamate + oxaloacetate => 2-oxoglutarate + L-aspartate | peroxisome | 2.6.1.1 | A0A0A8LBA8_9SACH | -
r_0301: citrate synthase, peroxisomal | acetyl-CoA + H2O + oxaloacetate => citrate + CoA + H+ | peroxisome | 2.3.3.16 | A0A0A8L982_9SACH | -
r_0715_REVNo1: malate dehydrogenase, peroxisomal (reversible) (No1) | H+ [peroxisome] + NADH [peroxisome] + oxaloacetate [peroxisome] + 6.101e-08 prot_A0A0A8KZ26 [cytoplasm] => (S)-malate [peroxisome] + NAD [peroxisome] | several | - | A0A0A8KZ26_9SACH | -
r_0715No1: malate dehydrogenase, peroxisomal (No1) | (S)-malate [peroxisome] + NAD [peroxisome] + 1.5432e-05 prot_A0A0A8KZ26 [cytoplasm] => H+ [peroxisome] + NADH [peroxisome] + oxaloacetate [peroxisome] | several | - | A0A0A8KZ26_9SACH | -
r_0661No2: isocitrate dehydrogenase (NADP+), peroxisomal (No2) | 4.7646e-06 prot_A0A0A8LCA9 [cytoplasm] + pmet_r_0661 [peroxisome] => 2-oxoglutarate [peroxisome] + CO2 [peroxisome] + NADPH [peroxisome] | several | - | A0A0A8LCA9_9SACH | -
r_0693No1: L-threonine deaminase (No1) | L-threonine [mitochondrion] + 9.6787e-07 prot_A0A0A8LA40 [cytoplasm] => 2-oxobutanoate [mitochondrion] + ammonium [mitochondrion] | several | - | A0A0A8LA40_9SACH | -
r_0717No1: malate synthase (No1) | acetyl-CoA [peroxisome] + glyoxylate [peroxisome] + H2O [peroxisome] + 9.992e-06 prot_A0A0A8LBH9 [cytoplasm] => (S)-malate [peroxisome] + CoA [peroxisome] + H+ [peroxisome] | several | - | A0A0A8LBH9_9SACH | -
r_1030No1: tetrahydrofolate aminomethyltransferase (No1) | 5,10-methenyl-THF [mitochondrion] + H2O [mitochondrion] + 3.0899e-07 prot_A0A0A8L2H2 [cytoplasm] + 3.0899e-07 prot_A0A0A8L4J6 [cytoplasm] + 3.0899e-07 prot_A0A0A8L6L8 [cytoplasm] + 3.0899e-07 prot_A0A0A8L8C1 [cytoplasm] => 5-formyltetrahydrofolic acid [mitochondrion] + H+ [mitochondrion] | several | - | A0A0A8L8C1_9SACH and A0A0A8L2H2_9SACH and A0A0A8L4J6_9SACH and A0A0A8L6L8_9SACH | -
r_0156: alanine glyoxylate aminotransferase | glyoxylate + L-alanine => L-glycine + pyruvate | cytoplasm | 2.6.1.44 | A0A0A8LCD5_9SACH | -
r_0662: isocitrate lyase | isocitrate => glyoxylate + succinate | cytoplasm | 4.1.3.1, 4.1.3.30 | A0A0A8L1Z7_9SACH | -
arm_r_0303: citrate to cis-aconitate(3-), cytoplasmic (arm) | citrate => pmet_r_0303 | cytoplasm | - | A0A0A8L506_9SACH or A0A0A8L3X5_9SACH | -
r_0303No1: citrate to cis-aconitate(3-), cytoplasmic (No1) | 1.382e-10 prot_A0A0A8L506 + pmet_r_0303 => cis-aconitate + H2O | cytoplasm | - | A0A0A8L506_9SACH | -
arm_r_2305: cis-aconitate(3-) to isocitrate (arm) | cis-aconitate + H2O => pmet_r_2305 | cytoplasm | - | A0A0A8L506_9SACH or A0A0A8L3X5_9SACH | -
r_2305No1: cis-aconitate(3-) to isocitrate (No1) | 1.382e-10 prot_A0A0A8L506 + pmet_r_2305 => isocitrate | cytoplasm | - | A0A0A8L506_9SACH | -
arm_r_2305_REV: cis-aconitate(3-) to isocitrate (reversible) (arm) | isocitrate => pmet_r_2305_REV | cytoplasm | - | A0A0A8L506_9SACH or A0A0A8L3X5_9SACH | -
r_2305_REVNo1: cis-aconitate(3-) to isocitrate (reversible) (No1) | 1.382e-10 prot_A0A0A8L506 + pmet_r_2305_REV => cis-aconitate + H2O | cytoplasm | - | A0A0A8L506_9SACH | -
arm_r_0303_REV: citrate to cis-aconitate(3-), cytoplasmic (reversible) (arm) | cis-aconitate + H2O => pmet_r_0303_REV | cytoplasm | - | A0A0A8L506_9SACH or A0A0A8L3X5_9SACH | -
r_0303_REVNo1: citrate to cis-aconitate(3-), cytoplasmic (reversible) (No1) | 1.382e-10 prot_A0A0A8L506 + pmet_r_0303_REV => citrate | cytoplasm | - | A0A0A8L506_9SACH | -
r_0303_REVNo2: citrate to cis-aconitate(3-), cytoplasmic (reversible) (No2) | 1.382e-10 prot_A0A0A8L3X5 + pmet_r_0303_REV => citrate | cytoplasm | - | A0A0A8L3X5_9SACH | -
r_2305_REVNo2: cis-aconitate(3-) to isocitrate (reversible) (No2) | 1.382e-10 prot_A0A0A8L3X5 + pmet_r_2305_REV => cis-aconitate + H2O | cytoplasm | - | A0A0A8L3X5_9SACH | -
r_2305No2: cis-aconitate(3-) to isocitrate (No2) | 1.382e-10 prot_A0A0A8L3X5 + pmet_r_2305 => isocitrate | cytoplasm | - | A0A0A8L3X5_9SACH | -
r_0303No2: citrate to cis-aconitate(3-), cytoplasmic (No2) | 1.382e-10 prot_A0A0A8L3X5 + pmet_r_0303 => cis-aconitate + H2O | cytoplasm | - | A0A0A8L3X5_9SACH | -
r_0443No1: formaldehyde dehydrogenase (No1) | formaldehyde + glutathione + NAD + 3.1458e-06 prot_A0A0A8L6F5 => H+ + NADH + S-formylglutathione | cytoplasm | - | A0A0A8L6F5_9SACH | -
r_0987No1: S-formylglutathione hydralase (No1) | H2O + S-formylglutathione + 2.3946e-06 prot_A0A0A8LB21 => formate + glutathione + H+ | cytoplasm | - | A0A0A8LB21_9SACH | -
r_0987_REVNo1: S-formylglutathione hydralase (reversible) (No1) | formate + glutathione + H+ + 2.3946e-06 prot_A0A0A8LB21 => H2O + S-formylglutathione | cytoplasm | - | A0A0A8LB21_9SACH | -
r_0668No1: itaconate-CoA ligase (ADP-forming) (No1) | ATP [mitochondrion] + CoA [mitochondrion] + itaconate [mitochondrion] + 4.7241e-06 prot_A0A0A8L7Q7 [cytoplasm] + 4.7241e-06 prot_A0A0A8LAN3 [cytoplasm] => ADP [mitochondrion] + itaconyl-CoA [mitochondrion] + phosphate [mitochondrion] | several | - | A0A0A8LAN3_9SACH and A0A0A8L7Q7_9SACH | -
r_0668_REVNo1: itaconate-CoA ligase (ADP-forming) (reversible) (No1) | ADP [mitochondrion] + itaconyl-CoA [mitochondrion] + phosphate [mitochondrion] + 1.2626e-05 prot_A0A0A8L7Q7 [cytoplasm] + 1.2626e-05 prot_A0A0A8LAN3 [cytoplasm] => ATP [mitochondrion] + CoA [mitochondrion] + itaconate [mitochondrion] | several | - | A0A0A8LAN3_9SACH and A0A0A8L7Q7_9SACH | -